Inorganic Ion Transport and Metabolism in an organism or community that the file does not name
Subsystem of NT5072 (franciscozorrilla/melanie_screen_GEMs), a genome-scale metabolic model of an organism or community that the file does not name. It holds 43 reactions and 23 genes.
The model file names no subsystems; reactions are grouped by the subsystem or pathway that their identifiers have in BiGG, VMH, KEGG or MetaCyc, so a group may be only a fragment of its pathway.

1. Arsenate reductase (ASR), EC 1.20.4.1
   Arsenate + 2 Reduced glutathione → Arsenite + Oxidized glutathione + H2O  (cytosol)
   Genes: NZ_JVGP01000027_1_24

2. Calcium (Ca+2) transport out via proton antiport (periplasm) (CA2t3pp)
   Calcium [cytosol] + H+ [periplasm] → H+ [cytosol] + Calcium [periplasm]

3. Calcium / sodium antiporter (1:1) (CAt6pp)
   Calcium [cytosol] + Sodium [periplasm] ⇌ Sodium [cytosol] + Calcium [periplasm]

4. Chloride transport out via proton antiport (2:1) (periplasm) (CLt3_2pp)
   H+ [cytosol] + 2 Chloride [periplasm] → 2 Chloride [cytosol] + H+ [periplasm]
   Genes: NZ_JVGP01000037_1_139 or NZ_JVGP01000037_1_202 or NZ_JVGP01000037_1_215

5. Cuprous Oxidase (Cu+1) (CU1Opp), EC 1.16.3
   4 Cu+ + 4 H+ + O2 → 4 Cu2+ + 2 H2O  (periplasm)

6. Copper transport in via permease (no H+) (CU2tpp)
   Cu2+ [periplasm] → Cu2+ [cytosol]
   Genes: NZ_JVGP01000013_1_193

7. Copper (Cu+2) ABC transporter (periplasm) (CU2abcpp), EC 3.6.3.4
   ATP [cytosol] + Cu2+ [cytosol] + H2O [cytosol] → ADP [cytosol] + H+ [cytosol] + Phosphate [cytosol] + Cu2+ [periplasm]

8. FMNH2-dependent monooxygenase (methanesulfonate) (FDMO2), EC 1.14.14.5
   Reduced FMN + Methanesulfonate + O2 → Formaldehyde + FMN + H+ + H2O + Sulfite  (cytosol)

9. FMNH2-dependent monooxygenase (butanesulfonate) (FDMO4), EC 1.14.14.5
   Butanesulfonate + Reduced FMN + O2 → Butanal + FMN + H+ + H2O + Sulfite  (cytosol)

10. Iron (II) transport via ABC system (periplasm) (FE2abcpp)
   ATP [cytosol] + H2O [cytosol] + Fe2+ [periplasm] → ADP [cytosol] + Fe2+ [cytosol] + H+ [cytosol] + Phosphate [cytosol]
   Genes: NZ_JVGP01000013_1_236

11. Iron (+2) transport in via permease (no H+) (FE2tpp)
   Fe2+ [periplasm] → Fe2+ [cytosol]
   Genes: NZ_JVGP01000013_1_193

12. Ferroxidase (FEROpp), EC 1.16.3.1
   4 Fe2+ + 4 H+ + O2 → 4 Fe3+ + 2 H2O  (periplasm)

13. Magnesium (Mg+2) transport in/out via proton antiport (periplasm) (MG2t3_2pp)
   2 H+ [cytosol] + Magnesium [periplasm] ⇌ Magnesium [cytosol] + 2 H+ [periplasm]

14. Magnesium (Mg+2) ABC transporter (ubtake, periplasm) (MG2uabcpp), EC 3.6.3.2
   ATP [cytosol] + H2O [cytosol] + Magnesium [periplasm] → ADP [cytosol] + H+ [cytosol] + Magnesium [cytosol] + Phosphate [cytosol]
   Genes: NZ_JVGP01000013_1_264 or NZ_JVGP01000033_1_139

15. Molybdate transport via ABC system (periplasm) (MOBDabcpp), EC 3.6.3.29
   ATP [cytosol] + H2O [cytosol] + Molybdate [periplasm] → ADP [cytosol] + H+ [cytosol] + Molybdate [cytosol] + Phosphate [cytosol]
   Genes: NZ_JVGP01000013_1_223 or NZ_JVGP01000019_1_68

16. Nitrious oxide transport (diffusion) (N2Otpp)
   Nitrous oxide [periplasm] ⇌ Nitrous oxide [cytosol]
   Genes: none (spontaneous)

17. Sodium proton antiporter (H:NA is 1.5) (periplasm) (NAt3_1p5pp)
   2 Sodium [cytosol] + 3 H+ [periplasm] → 3 H+ [cytosol] + 2 Sodium [periplasm]

18. Sodium transport out via proton antiport (cytoplasm to periplasm) (NAt3pp)
   Sodium [cytosol] + H+ [periplasm] → H+ [cytosol] + Sodium [periplasm]

19. Ammonia reversible transport (periplasm) (NH4tpp)
   Ammonium [periplasm] ⇌ Ammonium [cytosol]
   Genes: none (spontaneous)

20. Nitrite transport in via proton symport, reversible (periplasm) (NO2t2rpp)
   H+ [periplasm] + Nitrite [periplasm] ⇌ H+ [cytosol] + Nitrite [cytosol]

21. NO transport (diffusion) (NOtpp)
   Nitric oxide [periplasm] ⇌ Nitric oxide [cytosol]
   Genes: none (spontaneous)

22. O2 transport via diffusion (periplasm) (O2tpp)
   O2 [periplasm] ⇌ O2 [cytosol]
   Genes: none (spontaneous)

23. Phosphate transport via ABC system (uptake, periplasm) (PIuabcpp), EC 3.6.3.27
   ATP [cytosol] + H2O [cytosol] + Phosphate [periplasm] → ADP [cytosol] + H+ [cytosol] + 2 Phosphate [cytosol]
   Genes: NZ_JVGP01000027_1_16

24. Salmochelin S4 Fe III transport via ABC system periplasm (SALCHS4FEabcpp)
   ATP [cytosol] + H2O [cytosol] + Salmochelin-S4-Fe-III [periplasm] → ADP [cytosol] + H+ [cytosol] + Phosphate [cytosol] + Salmochelin-S4-Fe-III [cytosol]
   Genes: NZ_JVGP01000016_1_42

25. Salmochelin S4 Fe III reduction Fe III unloading (SALCHS4FER2)
   Reduced FMN + 2 Salmochelin-S4-Fe-III → 2 Fe2+ + FMN + 2 H+ + 2 Salmochelin-S4  (cytosol)

26. Salmochelin S4 transport secretion periplasm (SALCHS4tex)
   H+ [periplasm] + Salmochelin-S4 [periplasm] → H+ [cytosol] + Salmochelin-S4 [extracellular space]

27. Sulfate transport via ABC system (periplasm) (SULabcpp), EC 3.6.3.25
   ATP [cytosol] + H2O [cytosol] + Sulfate [periplasm] → ADP [cytosol] + H+ [cytosol] + Phosphate [cytosol] + Sulfate [cytosol]
   Genes: NZ_JVGP01000013_1_223 or NZ_JVGP01000019_1_68

28. Thiosulfate transport via ABC system (periplasm) (TSULabcpp), EC 3.6.3.25
   ATP [cytosol] + H2O [cytosol] + Thiosulfate [periplasm] → ADP [cytosol] + H+ [cytosol] + Phosphate [cytosol] + Thiosulfate [cytosol]
   Genes: NZ_JVGP01000013_1_223 or NZ_JVGP01000019_1_68

29. Cadmium (Cd+2) transport out via proton antiport (periplasm) (CD2t3pp)
   Cadmium [cytosol] + H+ [periplasm] → H+ [cytosol] + Cadmium [periplasm]
   Genes: NZ_JVGP01000008_1_58

30. Cadmium (+2) transport in via permease (no H+) (CD2tpp)
   Cadmium [periplasm] → Cadmium [cytosol]
   Genes: NZ_JVGP01000013_1_193

31. Cobalt II transport via ABC system periplasm I (Cobalt2abcppI)
   ATP [cytosol] + H2O [cytosol] + Co2+ [periplasm] → ADP [cytosol] + Co2+ [cytosol] + H+ [cytosol] + Phosphate [cytosol]
   Genes: NZ_JVGP01000010_1_5

32. Cobalt (Co+2) transport out via proton antiport (periplasm) (COBALT2t3pp)
   Co2+ [cytosol] + H+ [periplasm] → H+ [cytosol] + Co2+ [periplasm]
   Genes: NZ_JVGP01000008_1_58

33. Cobalt transport in via permease (no H+) (COBALT2tpp)
   Co2+ [periplasm] → Co2+ [cytosol]
   Genes: NZ_JVGP01000013_1_193

34. Potassium transport in via proton symport (periplasm) (Kt2pp)
   H+ [periplasm] + Potassium [periplasm] → H+ [cytosol] + Potassium [cytosol]
   Genes: NZ_JVGP01000033_1_110 or NZ_JVGP01000033_1_111 or (NZ_JVGP01000033_1_110 and NZ_JVGP01000033_1_111)

35. Potassium transport out via proton antiport (periplasm) (Kt3pp)
   Potassium [cytosol] + H+ [periplasm] → H+ [cytosol] + Potassium [periplasm]

36. Manganese (Mn+2) transport out via proton antiport (periplasm) (MN2t3pp)
   Mn2+ [cytosol] + H+ [periplasm] → H+ [cytosol] + Mn2+ [periplasm]
   Genes: NZ_JVGP01000008_1_58

37. Manganese transport in via permease (no H+) (MN2tpp)
   Mn2+ [periplasm] → Mn2+ [cytosol]
   Genes: NZ_JVGP01000013_1_193

38. Manganese Mn2 transport via ABC system periplasm (MNabc_1), EC 3.6.3.35
   ATP [cytosol] + H2O [cytosol] + Mn2+ [periplasm] → ADP [cytosol] + H+ [cytosol] + Mn2+ [cytosol] + Phosphate [cytosol]
   Genes: NZ_JVGP01000013_1_29 or NZ_JVGP01000016_1_75

39. Nickle (Ni+2) transport out via proton antiport (periplasm) (NI2t3pp)
   Nickel [cytosol] + H+ [periplasm] → H+ [cytosol] + Nickel [periplasm]
   Genes: NZ_JVGP01000008_1_58

40. Nickel transport via ABC system (uptake, periplasm) (NI2uabcpp), EC 3.6.3.24
   ATP [cytosol] + H2O [cytosol] + Nickel [periplasm] → ADP [cytosol] + H+ [cytosol] + Nickel [cytosol] + Phosphate [cytosol]
   Genes: NZ_JVGP01000008_1_30 or NZ_JVGP01000008_1_52 or NZ_JVGP01000010_1_5 or NZ_JVGP01000033_1_139

41. Zinc (Zn+2) transport out via proton antiport (periplasm) (ZN2t3pp)
   Zinc [cytosol] + H+ [periplasm] → H+ [cytosol] + Zinc [periplasm]
   Genes: NZ_JVGP01000008_1_58

42. Zinc transport in via permease (no H+) (ZN2tpp)
   Zinc [periplasm] → Zinc [cytosol]
   Genes: NZ_JVGP01000013_1_193

43. Zinc (Zn+2) transport via ABC system (periplasm) (ZNabcpp), EC 3.6.3.5
   ATP [cytosol] + H2O [cytosol] + Zinc [periplasm] → ADP [cytosol] + H+ [cytosol] + Phosphate [cytosol] + Zinc [cytosol]
   Genes: NZ_JVGP01000016_1_28 or NZ_JVGP01000016_1_75 or NZ_JVGP01000029_1_46 or NZ_JVGP01000037_1_89